Streptomycin biosynthesis in Prevotella histicola
Subsystem of 470565.129 (emmamglass/ProbioticsAndWomensHealth), a genome-scale metabolic model of Prevotella histicola. It holds 6 reactions and 9 genes.
The model file names no subsystems; reactions are grouped by the subsystem or pathway that their identifiers have in BiGG, VMH, KEGG or MetaCyc, so a group may be only a fragment of its pathway.
The model names genes by KEGG entries, such as pdn:HMPREF9137_1347. These are probably homologs, not this organism's own genes.

reaction | equation | compartment | EC | gene rule | PMID
rxn34232_c: Hexokinase | D-Glucose + ATP <=> D-glucose-6-phosphate + ADP + H+ | cytosol | 2.7.1.1, 2.7.1.2 | pdn:HMPREF9137_1347 or myl:C3E77_01360 | -
rxn38174_c: 1D-myo-inositol-3-phosphate lyase (isomerizing) | 6-O-phosphonato-alpha-D-glucopyranose => Inositol 3-phosphate | cytosol | 5.5.1.4 | pmz:HMPREF0659_A6914 | -
rxn33715_c: Dttp:Alpha-D-Glucose-1-Phosphate Thymidylyltransferase | Glucose-1-phosphate + TTP <=> dTDPglucose + PPi | cytosol | 2.7.7.24 | hal:VNG_0064G or xyl:ET495_09035 or pmz:HMPREF0659_A5611 | -
rxn33182_c: Dtdp-Glucose 4,6-Dehydratase | dTDPglucose => dTDP-4-oxo-6-deoxy-D-glucose + H2O | cytosol | 4.2.1.46 | pdn:HMPREF9137_1300 | -
rxn02000_c: dTDP-4-dehydro-6-deoxy-D-glucose 3,5-epimerase | dTDP-4-oxo-6-deoxy-D-glucose <=> dTDP-4-oxo-L-rhamnose | cytosol | 5.1.3.13 | pdn:HMPREF9137_2174 | -
rxn32259_c: Dtdp-4-Dehydrorhamnose Reductase | dTDP-4-oxo-L-rhamnose + NADPH + H+ <=> dTDP-rhamnose + NADP | cytosol | 1.1.1.133 | pmz:HMPREF0659_A5919 | -

Genes: pdn:HMPREF9137_1347, myl:C3E77_01360, pmz:HMPREF0659_A6914, hal:VNG_0064G, xyl:ET495_09035, pmz:HMPREF0659_A5611, pdn:HMPREF9137_1300, pmz:HMPREF0659_A5919, pdn:HMPREF9137_2174